D-Glutamine and D-glutamate metabolism in Campylobacter coli 15-537360
Subsystem of 1358410.3 (emmamglass/PATHGENN), a genome-scale metabolic model of Campylobacter coli 15-537360. It holds 3 reactions and 3 genes.
The model file names no subsystems; reactions are grouped by the subsystem or pathway that their identifiers have in BiGG, VMH, KEGG or MetaCyc, so a group may be only a fragment of its pathway.
Identifiers like ccof:VC76_05135 are KEGG genes, often of other species, which seem to stand in for this genome's matching genes.

reaction | equation | compartment | EC | gene rule | PMID
rxn02286_c: UDP-N-acetylmuramate:L-alanine ligase (ADP-forming) | L-Alanine + UDP-MurNAc + ATP -> UDP-N-acetylmuramoyl-L-alanine + ADP + Phosphate + H+ | cytosol | 6.3.2.8 | ccof:VC76_05135 | -
rxn02008_c: UDP-N-acetylmuramoyl-L-alanine:D-glutamate ligase(ADP-forming) | UDP-N-acetylmuramoyl-L-alanine + ATP + D-Glutamate -> UDP-N-acetylmuramoyl-L-alanyl-D-glutamate + ADP + Phosphate + H+ | cytosol | 6.3.2.9 | ccq:N149_0430 | -
rxn00193_c: Glutamate Racemase | L-Glutamate <-> D-Glutamate | cytosol | 5.1.1.3 | ccc:G157_00515 | -

Genes: ccof:VC76_05135, ccc:G157_00515, ccq:N149_0430